ATP-driven transport in an organism or community that the file does not name
Subsystem of SRR9274794.asm1 (Gibbons-Lab/2021_microbiome_course_data), a genome-scale metabolic model of an organism or community that the file does not name. It holds 12 reactions and 15 genes.
The model file names no subsystems; reactions are grouped by the subsystem or pathway that their identifiers have in BiGG, VMH, KEGG or MetaCyc, so a group may be only a fragment of its pathway.

1. L-arginine transport via ABC system (ARGabc), EC 3.6.3.21
   L-Arginine [extracellular space] + ATP [cytosol] + H2O [cytosol] -> ADP [cytosol] + L-Arginine [cytosol] + H+ [cytosol] + Phosphate [cytosol]
   Genes: k141_13_48 or k141_28_20 or k141_46_3 or k141_54_24 or (k141_13_48 and k141_46_4) or (k141_13_48 and k141_13_49 and k141_46_4)

2. L-asparagine transport via ABC system (ASNabc)
   L-Asparagine [extracellular space] + ATP [cytosol] + H2O [cytosol] -> ADP [cytosol] + L-Asparagine [cytosol] + H+ [cytosol] + Phosphate [cytosol]
   Genes: k141_13_48 or k141_28_20 or k141_46_3 or k141_54_24

3. Glycine transport via ABC system (GLYabc)
   ATP [cytosol] + Glycine [extracellular space] + H2O [cytosol] -> ADP [cytosol] + Glycine [cytosol] + H+ [cytosol] + Phosphate [cytosol]
   Genes: k141_13_48 or k141_28_20 or k141_46_3 or k141_54_24

4. L-lysine transport via ABC system (LYSabc), EC 3.6.3.21
   ATP [cytosol] + H2O [cytosol] + L-Lysine [extracellular space] -> ADP [cytosol] + H+ [cytosol] + L-Lysine [cytosol] + Phosphate [cytosol]
   Genes: k141_13_48 or k141_28_20 or k141_28_23 or k141_46_3 or k141_54_24

5. NAabc
   ATP [cytosol] + H2O [cytosol] + Sodium [extracellular space] -> ADP [cytosol] + H+ [cytosol] + Sodium [cytosol] + Phosphate [cytosol]
   Genes: k141_14_48 or k141_44_54

6. NO3abc
   ATP [cytosol] + H2O [cytosol] + Nitrate [extracellular space] -> ADP [cytosol] + H+ [cytosol] + Nitrate [cytosol] + Phosphate [cytosol]
   Genes: k141_28_47

7. PHEabc
   ATP [cytosol] + H2O [cytosol] + L-Phenylalanine [extracellular space] -> ADP [cytosol] + H+ [cytosol] + L-Phenylalanine [cytosol] + Phosphate [cytosol]
   Genes: k141_13_48 or k141_28_20 or k141_46_3 or k141_54_24

8. Raffinose transport via ABC system (import) (RAFFabc)
   ATP [cytosol] + H2O [cytosol] + Raffinose [extracellular space] -> ADP [cytosol] + H+ [cytosol] + Phosphate [cytosol] + Raffinose [cytosol]
   Genes: k141_14_10

9. L-serine transport via ABC system (SERabc)
   ATP [cytosol] + H2O [cytosol] + L-Serine [extracellular space] -> ADP [cytosol] + H+ [cytosol] + Phosphate [cytosol] + L-Serine [cytosol]
   Genes: k141_13_48 or k141_28_20 or k141_46_3 or k141_54_24

10. L-threonine transport via ABC system (THRabc)
   ATP [cytosol] + H2O [cytosol] + L-Threonine [extracellular space] -> ADP [cytosol] + H+ [cytosol] + Phosphate [cytosol] + L-Threonine [cytosol]
   Genes: k141_13_48 or k141_28_20 or k141_46_3 or k141_54_24 or (k141_14_94 and k141_14_95 and k141_14_96 and k141_14_97)

11. TRPabc
   ATP [cytosol] + H2O [cytosol] + L-Tryptophan [extracellular space] -> ADP [cytosol] + H+ [cytosol] + Phosphate [cytosol] + L-Tryptophan [cytosol]
   Genes: k141_13_48 or k141_28_20 or k141_46_3 or k141_54_24

12. TYRabc
   ATP [cytosol] + H2O [cytosol] + L-Tyrosine [extracellular space] -> ADP [cytosol] + H+ [cytosol] + Phosphate [cytosol] + L-Tyrosine [cytosol]
   Genes: k141_13_48 or k141_28_20 or k141_46_3 or k141_54_24